One subsystem of AGORA2 Escherichia coli CFT073, a genome-scale metabolic model of Escherichia coli CFT073, version 2.01: 11 reactions and 13 genes.

- 2-Oxoglutarate + H+ + NADH <=> 2-hydroxyglutarate + NAD+ in the cytosol. 2-hydroxyglutarate dehydrogenase (EC 1.1.99.2), encoded by WP_001305290.1.
- Acetoacetyl-CoA + Acetate <=> Acetoacetate + Acetyl-CoA in the cytosol. Acetyl-CoA:acetoacetyl-CoA transferase, reversible (EC 2.8.3.8), encoded by (C_RS23795 or C_RS09875 or C_RS13110) and (C_RS13115 or C_RS23795 or C_RS09875). MetaNetX MNXR340.
- (R)-3-hydroxybutyrate + NAD+ <=> Acetoacetate + H+ + NADH in the cytosol. (R)-3-Hydroxybutanoate:NAD+ oxidoreductase (EC 1.1.1.30), encoded by C_RS15675. MetaNetX MNXR943.
- Acetate + Butanoyl-CoA <=> Acetyl-CoA + Butyrate in the cytosol. Acetyl-CoA:butyrate-CoA transferase, reversible (EC 2.8.3.8), encoded by (C_RS13110 or C_RS23795 or C_RS09875) and (C_RS13115 or C_RS09875 or C_RS23795). MetaNetX MNXR980.
- FAD + glutaryl-CoA(5-) + H+ => crotonoyl-CoA(4-) + CO2 + FADH2 in the cytosol. glutaryl-CoA dehydrogenase (EC 1.3.8.6), no gene assigned. MetaNetX MNXR83034.
- crotonoyl-CoA(4-) + H+ + NADH <=> Butanoyl-CoA + NAD+ in the cytosol. acyl-CoA dehydrogenase (butanoyl-CoA) (EC 1.3.8.1), encoded by C_RS01705. MetaNetX MNXR410.
- D-Malate + NAD+ => CO2 + NADH + Pyruvate in the cytosol. malate decarboxylating oxidoreductase (decarboxylating) (EC 1.1.1.83), encoded by C_RS10440 and C_RS10440. MetaNetX MNXR3382.
- Acetoacetyl-CoA + H+ + NADPH => (S)-3-hydroxybutanoyl-CoA(4-) + NADP+ in the cytosol. acetoacetyl-CoA reductase reversible, encoded by WP_000982270.1 or WP_000982270.1.
- (S)-3-hydroxybutanoyl-CoA(4-) <=> (R)-3-hydroxybutanoyl-CoA(4-) in the cytosol. (S)-3-Hydroxybutanoyl-coa[c] 3-epimerase (EC 5.1.2.3), encoded by (C_RS13690 or C_RS22640) or (C_RS13690 or C_RS22640). MetaNetX MNXR6494.
- H2O + NAD+ + Succinic semialdehyde <=> 2 H+ + NADH + Succinate in the cytosol. succinate-semialdehyde dehydrogenase (NAD), reversible (EC 1.2.1.16, 1.2.1.24), encoded by C_RS09160. MetaNetX MNXR4909.
- H2O + NADP+ + Succinic semialdehyde <=> 2 H+ + NADPH + Succinate in the cytosol. succinate-semialdehyde dehydrogenase (NADP), reversible (EC 1.2.1.16), encoded by C_RS15260. MetaNetX MNXR4910.

Genes: WP_001305290.1, C_RS13690, C_RS22640, C_RS23795, C_RS09875, C_RS13110, C_RS13115, C_RS01705, C_RS15675, C_RS10440, WP_000982270.1, C_RS09160, C_RS15260

Subsystem: Butanoate metabolism